Reactions with no subsystem in Blattabacterium sp. (Cryptocercus punctulatus) str. Cpu
Subsystem of Path2Models BMID000000141852, a genome-scale metabolic model of Blattabacterium sp. (Cryptocercus punctulatus) str. Cpu. It holds 10 reactions and 18 genes.

1. succinate:acceptor oxidoreductase (MNXR56677_i), EC 1.3.99.1
   AH2 + fumarate(2-) <=> succinate(2-) + an oxidized electron acceptor  (intracellular)
   Genes: BLBCPU_141 or BLBCPU_142 or BLBCPU_143

2. citrate hydroxymutase (MNXR30608_i), EC 4.2.1.3
   isocitrate(3-) <=> citrate  (intracellular)
   Genes: BLBCPU_017

3. citrate oxaloacetate-lyase (forming acetate from the pro-S carboxymethyl group of citrate) (MNXR1171_i), EC 4.1.3.6
   citrate <=> acetate + oxaloacetate  (intracellular)
   Genes: BLBCPU_508

4. 2-oxoglutarate:[dihydrolipoyllysine-residue succinyltransferase]-lipoyllysine 2-oxidoreductase (decarboxylating, acceptor-succinylating) (MNXR48458_i), EC 1.2.4.2
   2 H(+) + 2-oxoglutarate + Enzyme N6-(lipoyl)lysine <=> CO(2) + [Dihydrolipoyllysine-residue succinyltransferase] S-succinyldihydrolipoyllysine  (intracellular)
   Genes: BLBCPU_010 or BLBCPU_137 or BLBCPU_205 or BLBCPU_556 or BLBCPU_557

5. pyruvate:NAD+ 2-oxidoreductase (CoA-acetylating) (MNXR4132_i), EC 1.2.1.-, 1.2.1.51, 1.2.4.1, 1.8.1.4, 2.3.1.12
   CoA + pyruvate + NAD(+) <=> NADH(2-) + CO(2) + acetyl-CoA(4-)  (intracellular)
   Genes: BLBCPU_090 or BLBCPU_091 or BLBCPU_137 or BLBCPU_205 or BLBCPU_414

6. Acetyl-CoA:carbon-dioxide ligase (ADP-forming) (MNXR48676_i), EC 6.4.1.2
   acetyl-CoA(4-) + Carboxybiotin-carboxyl-carrier protein <=> malonyl-CoA(5-) + Holo-[carboxylase]  (intracellular)
   Genes: BLBCPU_144 or BLBCPU_446 or BLBCPU_484 or BLBCPU_485

7. biotin-carboxyl-carrier-protein:carbon-dioxide ligase (ADP-forming) (MNXR48675_i), EC 6.3.4.14
   ATP + bicarbonate + Holo-[carboxylase] <=> Carboxybiotin-carboxyl-carrier protein + ADP + phosphate  (intracellular)
   Genes: BLBCPU_485 or BLBCPU_144 or BLBCPU_446 or BLBCPU_484

8. 2-Oxoglutarate dehydrogenase complex (MNXR595_i), EC 1.2.1.52, 1.2.4.2, 1.8.1.4, 2.3.1.61
   CoA + 2-oxoglutarate + NAD(+) <=> NADH(2-) + CO(2) + succinyl-CoA(5-)  (intracellular)
   Genes: BLBCPU_010 or BLBCPU_137 or BLBCPU_205 or BLBCPU_556 or BLBCPU_557

9. L-Histidinol:NAD+ oxidoreductase (MNXR2968_i), EC 1.1.1.23
   3 H(+) + 2 NADH(2-) + L-histidine zwitterion <=> L-histidinol(1+) + H2O + 2 NAD(+)  (intracellular)
   Genes: BLBCPU_404

10. BIOMASS_REACTION
   glycine + L-tyrosine zwitterion + L-aspartate(1-) + L-lysinium(1+) + L-threonine zwitterion + L-isoleucine zwitterion + L-leucine zwitterion + L-valine zwitterion + L-argininium(1+) + L-asparagine zwitterion + glutamate(1-) + L-glutamine zwitterion + L-proline + L-histidine zwitterion + L-alanine zwitterion + L-serine + L-cysteine zwitterion + L-methionine zwitterion + L-phenylalanine + L-tryptophan zwitterion + AMP + GMP(3-) + CMP + UMP(2-) + dAMP + dGMP(2-) + dCMP(2-) + dTMP + glycogen + ATP => ADP + phosphate + biomass  (biomass)

Genes: BLBCPU_141, BLBCPU_142, BLBCPU_143, BLBCPU_485, BLBCPU_144, BLBCPU_446, BLBCPU_484, BLBCPU_017, BLBCPU_090, BLBCPU_091, BLBCPU_137, BLBCPU_205, BLBCPU_414, BLBCPU_010, BLBCPU_556, BLBCPU_557, BLBCPU_508, BLBCPU_404